Primary bile acid biosynthesis in Bacteroides uniformis CL03T12C37
Subsystem of 997890.6 (emmamglass/PATHGENN), a genome-scale metabolic model of Bacteroides uniformis CL03T12C37. It holds 4 reactions and 2 genes.
The model file names no subsystems; reactions are grouped by the subsystem or pathway that their identifiers have in BiGG, VMH, KEGG or MetaCyc, so a group may be only a fragment of its pathway.
The model names genes by KEGG entries, such as bun:Bun01g_25460. These are probably homologs, not this organism's own genes.

reaction | equation | compartment | EC | gene rule | PMID
Glycochenodeoxycholate amidohydrolase | Glycochenodeoxycholate + H2O <=> Chenodiol + Glycine | cytosol | 3.5.1.24 | bun:Bun01g_25460 or mmed:Mame_02196 | -
Glycocholate amidohydrolase | Glycocholate + H2O <=> Cholate + Glycine | cytosol | 3.5.1.24 | bun:Bun01g_25460 or mmed:Mame_02196 | -
Taurocholate amidohydrolase | Taurocholate + H2O <=> Taurine + Cholate | cytosol | 3.5.1.24 | bun:Bun01g_25460 or mmed:Mame_02196 | -
chenodeoxycholoyltaurine amidohydrolase | Taurochenodeoxycholate + H2O <=> Taurine + Chenodiol | cytosol | 3.5.1.24, 3.5.1.74 | bun:Bun01g_25460 or mmed:Mame_02196 | -

Genes: bun:Bun01g_25460, mmed:Mame_02196